UO_31 (SysBioChalmers/EnzymeConstrained_humanModels): Transport reactions (part 8 of 9)
Organism: Homo sapiens
1762 reactions and 357 genes.

1425. Transport by Monocarboxylate Transporter-2 into Extracellular Space
   H+ [extracellular] + 2-oxobutyrate [extracellular] ⇌ 2-oxobutyrate [cytosol] + H+ [cytosol]
   Genes: SLC16A7
   Evidence: PMID 9786900

1426. HMR_5348
   2-oxobutyrate [cytosol] + H+ [cytosol] → 2-oxobutyrate [mitochondria] + H+ [mitochondria]
   Genes: SLC16A6 or SLC16A7 or SLC16A3 or SLC16A1 or SLC16A4 or SLC16A5
   Evidence: PMID 12107270, 12739169, 12829793, 17245649, 18375207, 8476015, 8557697, 9786900

1427. HMR_5349
   2-oxobutyrate [mitochondria] + H+ [inner mitochondria] → 2-oxobutyrate [cytosol] + H+ [mitochondria]
   Genes: SLC16A6 or SLC16A7 or SLC16A3 or SLC16A1 or SLC16A4 or SLC16A5
   Evidence: PMID 17603022, 6240978, 7876265

1428. Transport by ABCg2 into Extracellular Space, EC 3.6.3.44
   ATP [cytosol] + H2O [cytosol] + protoporphyrin [cytosol] → ADP [cytosol] + H+ [cytosol] + Pi [cytosol] + protoporphyrin [extracellular]
   Genes: ABCG2
   Evidence: PMID 20705604

1429. Tyraminium Proton Symport, Cytosol, EC 3.6.3.44
   H+ [cytosol] + tyramine [cytosol] ⇌ H+ [extracellular] + tyramine [extracellular]
   Genes: SLC29A4
   Evidence: PMID 16099839

1430. Tyraminium Transport, Cytosol, EC 3.6.3.44
   tyramine [cytosol] ⇌ tyramine [extracellular]
   Genes: SLC22A3 or SLC22A1
   Evidence: PMID 16722235

1431. Tryptaminium Transport, Cytosol
   H+ [cytosol] + tryptamine [cytosol] ⇌ H+ [extracellular] + tryptamine [extracellular]
   Genes: SLC29A4
   Evidence: PMID 16099839, 22396231

1432. Transport by Pmat Transporter into Extracellular Space, EC 3.6.3.44
   H+ [cytosol] + N-methylsalsolinol [cytosol] ⇌ H+ [extracellular] + N-methylsalsolinol [extracellular]
   Genes: SLC29A4
   Evidence: PMID 26376205

1433. Transport in via Sodium Symport into Extracellular Space
   Na+ [extracellular] + selenomethionine [extracellular] → Na+ [cytosol] + selenomethionine [cytosol]
   Genes: SLC38A1 or SLC38A2 or SLC22A5
   Evidence: PMID 2723818

1434. Transport (ATP-Dependent) into Extracellular Space
   5(S)-HEPE [cytosol] + ATP [cytosol] + H2O [cytosol] → ADP [cytosol] + H+ [cytosol] + Pi [cytosol] + 5(S)-HEPE [extracellular]
   Genes: ABCC1 or ABCC4
   Evidence: PMID 18353444, 23945567

1435. Transport (ATP-Dependent) into Extracellular Space, EC 3.6.3.44
   5,15-DiHETE [cytosol] + ATP [cytosol] + H2O [cytosol] → ADP [cytosol] + H+ [cytosol] + Pi [cytosol] + 5,15-DiHETE [extracellular]
   Genes: ABCC1 or ABCC4
   Evidence: PMID 18353444, 23945567

1436. Transport (ATP-Dependent) into Extracellular Space
   15-deoxy-prostaglandin J2 [cytosol] + ATP [cytosol] + H2O [cytosol] → ADP [cytosol] + H+ [cytosol] + Pi [cytosol] + 15-deoxy-prostaglandin J2 [extracellular]
   Genes: ABCC1 or ABCC4
   Evidence: PMID 12835412, 18353444

1437. Transport (ATP-Dependent) into Extracellular Space, EC 3.6.3.44
   11-dehydro-thromboxane B2 [cytosol] + ATP [cytosol] + H2O [cytosol] → ADP [cytosol] + H+ [cytosol] + Pi [cytosol] + 11-dehydro-thromboxane B2 [extracellular]
   Genes: ABCC1 or ABCC4
   Evidence: PMID 12835412, 18353444

1438. Transport by Atb Binding Cassette Transporter ABCc2 into Extracellular Space
   ATP [cytosol] + coproporphyrin III [cytosol] + H2O [cytosol] → ADP [cytosol] + coproporphyrin III [extracellular] + H+ [cytosol] + Pi [cytosol]
   Genes: ABCB6
   Evidence: PMID 19656454, 25573285

1439. Transport by Ent1/Ent2 into Extracellular Space
   quinonoid dihydrobiopterin [extracellular] ⇌ quinonoid dihydrobiopterin [cytosol]
   Genes: SLC29A1 or SLC29A2
   Evidence: PMID 20956085

1440. Export Mediated by ATP Binding Cassette (ABC) Transporters, EC 3.6.3.44
   ATP [cytosol] + H2O [cytosol] + sphingosine-1-phosphate [cytosol] → ADP [cytosol] + H+ [cytosol] + Pi [cytosol] + sphingosine-1-phosphate [extracellular]
   Genes: ABCC1 or ABCA1

1441. Facilitated Diffusion Through Uniport Octs Transporters into Extracellular Space
   1,3-diaminopropane [cytosol] ⇌ 1,3-diaminopropane [extracellular]
   Genes: SLC22A3 or SLC22A1
   Evidence: PMID 23458604, 21128598

1442. Uptake via Octn2 Transporter into Extracellular Space
   Na+ [extracellular] + hexadecenoylcarnitine(9) [extracellular] → hexadecenoylcarnitine(9) [cytosol] + Na+ [cytosol]
   Genes: SLC1A5 or SLC22A5
   Evidence: PMID 9685390, 11306651

1443. Transport As Vitamin D
   calcitriol [extracellular] → calcitriol [cytosol]
   Genes: SCARB1

1444. HMR 2127
   calcitriol [cytosol] ⇌ calcitriol [mitochondria]

1445. HMR_2141, EC 1.14.13.126
   calcitriol + H+ + NADPH + O2 → calcitetrol + H2O + NADP+  (mitochondria)
   Genes: CYP24A1

1446. Transport of 16Alpha-Hydroxydehydroepiandrosterone, Endoplasmatic Reticulum
   16alpha-hydroxydehydroepiandrosterone [endoplasmic reticulum] + ATP [cytosol] + H2O [cytosol] → ADP [cytosol] + H+ [cytosol] + Pi [cytosol] + 16alpha-hydroxydehydroepiandrosterone [cytosol]
   Evidence: PMID 15290871

1447. Transport of 16Alpha-Hydroxydehydroepiandrosterone, Extracellular
   ATP [cytosol] + H2O [cytosol] + 16alpha-hydroxydehydroepiandrosterone [cytosol] → ADP [cytosol] + H+ [cytosol] + Pi [cytosol] + 16alpha-hydroxydehydroepiandrosterone [extracellular]
   Genes: ABCB1
   Evidence: PMID 15290871

1448. Transport of 5Alpha-Androstane-3, 17-Dione, Endoplasmatic Reticulum
   5alpha-androstane-3,17-dione [endoplasmic reticulum] + ATP [cytosol] + H2O [cytosol] → 5alpha-androstane-3,17-dione [cytosol] + ADP [cytosol] + H+ [cytosol] + Pi [cytosol]
   Evidence: PMID 15290871

1449. Transport of 5Alpha-Androstane-3, 17-Dione, Extracellular
   5alpha-androstane-3,17-dione [cytosol] + ATP [cytosol] + H2O [cytosol] → ADP [cytosol] + H+ [cytosol] + Pi [cytosol] + 5alpha-androstane-3,17-dione [extracellular]
   Genes: ABCB1
   Evidence: PMID 15290871

1450. Transport of 13-Cis-Retinoate
   13-cis-retinoate [cytosol] ⇌ 13-cis-retinoate [extracellular]

1451. Transport of Cocaine
   cocaine [extracellular] ⇌ cocaine [cytosol]

1452. Transport of Cocaine, Endoplasmic Reticulum
   cocaine [cytosol] ⇌ cocaine [endoplasmic reticulum]

1453. Dopamine 4-O-Glucuronide Transport, EC 3.6.3.44
   ATP [cytosol] + H2O [cytosol] + Dopamine-4-O-Glucuronide [cytosol] → ADP [cytosol] + H+ [cytosol] + Pi [cytosol] + Dopamine-4-O-Glucuronide [extracellular]
   Genes: ABCC1

1454. Dopamine 3-O-Glucuronide Transport, EC 3.6.3.44
   ATP [cytosol] + H2O [cytosol] + Dopamine-3-O-Glucuronide [cytosol] → ADP [cytosol] + H+ [cytosol] + Pi [cytosol] + Dopamine-3-O-Glucuronide [extracellular]
   Genes: ABCC1
   Evidence: PMID 8640791

1455. Transport of 5-S-Glutathionyl-L-Dopa, EC 3.6.3.44
   5-S-glutathionyl-L-dopa [cytosol] + ATP [cytosol] + H2O [cytosol] → ADP [cytosol] + H+ [cytosol] + Pi [cytosol] + 5-S-glutathionyl-L-dopa [extracellular]
   Genes: RALBP1 or ABCC1
   Evidence: PMID 9164836

1456. Transport of 5-S-Glutathionyl-Dopamine, EC 3.6.3.44
   5-S-glutathionyl-dopamine [cytosol] + ATP [cytosol] + H2O [cytosol] → ADP [cytosol] + H+ [cytosol] + Pi [cytosol] + 5-S-glutathionyl-dopamine [extracellular]
   Genes: RALBP1 or ABCC1

1457. Ganglioside Ga1 (Asialo Gm1) Endocytosis
   GA1 [extracellular] → GA1 [lysosome]

1458. Lactosylceramide Endocytosis
   Galactosyl Glucosyl Ceramide [extracellular] → Galactosyl Glucosyl Ceramide [Golgi apparatus]

1459. Ganglioside Gm1 Endocytosis
   Ganglioside Gm1 [extracellular] → Ganglioside Gm1 [lysosome]

1460. ADP/ATP Transporter, Golgi
   ADP [Golgi apparatus] + ATP [cytosol] → ADP [cytosol] + ATP [Golgi apparatus]

1461. Transport of Gd1B
   GD1b [cytosol] ⇌ GD1b [lysosome]

1462. Glucuronidated bile acid excretion (CA-24G)
   ATP [cytosol] + H2O [cytosol] + Cholic acid-24glucuronide, CA-24G [cytosol] → ADP [cytosol] + H+ [cytosol] + Pi [cytosol] + Cholic acid-24glucuronide, CA-24G [extracellular]
   Genes: ABCC3 or ABCG2
   Evidence: PMID 10529008, 25210150

1463. Glucuronidated bile acid excretion (CDCA-24G)
   ATP [cytosol] + H2O [cytosol] + Chenodeoxycholic acid-24glucuronide, CDCA-24G [cytosol] → ADP [cytosol] + H+ [cytosol] + Pi [cytosol] + Chenodeoxycholic acid-24glucuronide, CDCA-24G [extracellular]
   Genes: ABCC3 or ABCG2
   Evidence: PMID 10529008, 25210150

1464. Glucuronidated bile acid excretion (CDCA-3G)
   ATP [cytosol] + H2O [cytosol] + Chenodeoxycholic acid-3glucuronide, CDCA-3G [cytosol] → ADP [cytosol] + H+ [cytosol] + Pi [cytosol] + Chenodeoxycholic acid-3glucuronide, CDCA-3G [extracellular]
   Genes: ABCC3 or ABCG2
   Evidence: PMID 10529008, 25210150

1465. Glucuronidated bile acid excretion (DCA-24g)
   ATP [cytosol] + H2O [cytosol] + Deoxycholic acid-24glucuronide, CDA-24G [cytosol] → ADP [cytosol] + H+ [cytosol] + Pi [cytosol] + Deoxycholic acid-24glucuronide, CDA-24G [extracellular]
   Genes: ABCC3 or ABCG2
   Evidence: PMID 10529008, 25210150

1466. Glucuronidated bile acid excretion (DCA-3G)
   ATP [cytosol] + H2O [cytosol] + Deoxycholic acid-3glucuronide, CDA-3G [cytosol] → ADP [cytosol] + H+ [cytosol] + Pi [cytosol] + Deoxycholic acid-3glucuronide, CDA-3G [extracellular]
   Genes: ABCC3 or ABCG2
   Evidence: PMID 10529008, 25210150

1467. Deoxycholic acid 3-sulfate ABC bile acid transporter
   ATP [cytosol] + H2O [cytosol] + Deoxycholic acid 3-sulfate [cytosol] → ADP [cytosol] + H+ [cytosol] + Pi [cytosol] + Deoxycholic acid 3-sulfate [extracellular]
   Genes: ABCC3 or ABCG2 or ABCC4
   Evidence: PMID 19131563, 25210150

1468. Glucuronidated bile acid excretion (HCA-24G)
   ATP [cytosol] + H2O [cytosol] + Hyocholic acid-24glucuronide, HCA-24G [cytosol] → ADP [cytosol] + H+ [cytosol] + Pi [cytosol] + Hyocholic acid-24glucuronide, HCA-24G [extracellular]
   Genes: ABCC3 or ABCG2
   Evidence: PMID 10529008, 25210150

1469. Glucuronidated bile acid excretion (HCA-6G)
   ATP [cytosol] + H2O [cytosol] + Hyocholic acid-6glucuronide, HCA-6G [cytosol] → ADP [cytosol] + H+ [cytosol] + Pi [cytosol] + Hyocholic acid-6glucuronide, HCA-6G [extracellular]
   Genes: ABCC3 or ABCG2
   Evidence: PMID 10529008, 25210150

1470. Glucuronidated bile acid excretion (HDCA-24G)
   ATP [cytosol] + H2O [cytosol] + Hyodeoxycholic acid-24glucuronide, HDCA-24G [cytosol] → ADP [cytosol] + H+ [cytosol] + Pi [cytosol] + Hyodeoxycholic acid-24glucuronide, HDCA-24G [extracellular]
   Genes: ABCC3 or ABCG2
   Evidence: PMID 10529008, 25210150

1471. Glucuronidated bile acid excretion (HDCA-6G)
   ATP [cytosol] + H2O [cytosol] + Hyodeoxycholic acid-6glucuronide, HDCA-6G [cytosol] → ADP [cytosol] + H+ [cytosol] + Pi [cytosol] + Hyodeoxycholic acid-6glucuronide, HDCA-6G [extracellular]
   Genes: ABCC3 or ABCG2
   Evidence: PMID 10529008, 25210150

1472. Glucuronidated bile acid excretion (LCA-24G)
   ATP [cytosol] + H2O [cytosol] + Lithocholic acid-24glucuronide, CDCA-24G [cytosol] → ADP [cytosol] + H+ [cytosol] + Pi [cytosol] + Lithocholic acid-24glucuronide, CDCA-24G [extracellular]
   Genes: ABCC3 or ABCG2
   Evidence: PMID 10529008, 25210150

1473. Glucuronidated bile acid excretion (LCA-3G)
   ATP [cytosol] + H2O [cytosol] + Lithocholic acid-3glucuronide, CDCA-3G [cytosol] → ADP [cytosol] + H+ [cytosol] + Pi [cytosol] + Lithocholic acid-3glucuronide, CDCA-3G [extracellular]
   Genes: ABCC3 or ABCG2
   Evidence: PMID 10529008, 25210150

1474. Bile salt transport (hyodeoxycholic acid)
   hyodeoxycholate [cytosol] ⇌ hyodeoxycholate [endoplasmic reticulum]
   Evidence: PMID 15975683

1475. Htmi
   H+ [inner mitochondria] → H+ [mitochondria]
   Genes: SLC25A14 or UCP2

1476. HMR_10023
   biomass [cytosol] → biomass [extracellular]

1477. acyl-CoA pool transport (Cytosol to Peroxisome)
   acyl-CoA pool [cytosol] ⇌ acyl-CoA pool [peroxisome]

1478. CDP-diacylglycerol-CL pool transport(Cytosol to Mitochondria)
   CDP-diacylglycerol-CL pool [cytosol] ⇌ CDP-diacylglycerol-CL pool [mitochondria]

1479. phosphatidate-LD-PI pool transport(Cytosol to Mitochondria)
   phosphatidate-LD-PI pool [cytosol] ⇌ phosphatidate-LD-PI pool [mitochondria]

1480. HMR_4898
   O2 [cytosol] ⇌ O2 [mitochondria]

1481. HMR_4874
   NH3 [cytosol] ⇌ NH3 [mitochondria]
   Evidence: PMID 3888072

1482. HMR_7923
   10-formyl-THF-glu(7) [mitochondria] → 10-formyl-THF-glu(7) [cytosol]

1483. HMR_7924
   10-formyl-THF-glu(7) [cytosol] → 10-formyl-THF-glu(7) [lysosome]

1484. HMR_7927
   10-formyl-THF [cytosol] ⇌ 10-formyl-THF [lysosome]

1485. HMR_4922
   CO2 [cytosol] ⇌ CO2 [mitochondria]
   Evidence: PMID 3888072, 911815

1486. HMR_4969
   nicotinamide [cytosol] ⇌ nicotinamide [extracellular]
   Evidence: PMID 17928533

1487. HMR_0025
   activation-ppara [nucleus] → activation-ppara [cytosol]
   Genes: ME1 or TRIB3 or HMGCS1 or G0S2 or SLC27A1 or GLIPR1 or RGL1 or TNFRSF21 or TIAM2 or PLIN2 or NPAS2 or TXNRD1
   Evidence: PMID 12505311, 14999402, 19710929, 17604218, 16476485, 18288277, 16503871, 10529898, 11330046

1488. HMR_0030
   activation-ppara [cytosol] → activation-ppara [nucleus]
   Genes: ABCB4 or FAS or SREBF1 or SCD or PLTP or CBX1 or CPT1A or EHHADH or ACADM or SLC27A1 or FADS2 or PLIN2 or FADS1 or ACSL1 or CPT2 or ACOX1 or ABCA1 or PEX11A or SLC27A4 or ANGPTL4 or FASN or PNPLA2 or DGAT1 or ACACA
   Evidence: PMID 12505311, 14999402, 19710929, 17604218, 16476485, 18288277, 16503871, 10529898, 11330046

1489. HMR_1592
   7alpha,12alpha-dihydroxycholest-4-en-3-one [endoplasmic reticulum] + ATP [endoplasmic reticulum] + H2O [endoplasmic reticulum] → 7alpha,12alpha-dihydroxycholest-4-en-3-one [cytosol] + ADP [endoplasmic reticulum] + H+ [endoplasmic reticulum] + Pi [endoplasmic reticulum]
   Evidence: PMID 12543708

1490. HMR_1593
   7alpha,12alpha-dihydroxycholest-4-en-3-one [cytosol] ⇌ 7alpha,12alpha-dihydroxycholest-4-en-3-one [endoplasmic reticulum]
   Evidence: PMID 12543708

1491. Transport of 7Alpha, 12Alpha-Dihydroxycholest-4-En-3-One, Active Transport
   7alpha,12alpha-dihydroxycholest-4-en-3-one [cytosol] + ATP [cytosol] + H2O [cytosol] → ADP [cytosol] + H+ [cytosol] + Pi [cytosol] + 7alpha,12alpha-dihydroxycholest-4-en-3-one [extracellular]
   Genes: ABCC3
   Evidence: PMID 19498215

1492. HMR 9581
   guanidine [cytosol] ⇌ guanidine [extracellular]
   Genes: SLC22A3 or SLC22A1

1493. HMR 9582
   guanidine [extracellular] + H+ [extracellular] → guanidine [cytosol] + H+ [cytosol]
   Genes: SLC47A1

1494. HMR 9583
   metformin [cytosol] ⇌ metformin [extracellular]
   Genes: SLC22A1

1495. HMR 9584
   H+ [extracellular] + metformin [extracellular] → H+ [cytosol] + metformin [cytosol]
   Genes: SLC47A1

1496. HMR_0179
   decanoic acid [extracellular] ⇌ decanoic acid [cytosol]
   Genes: FABP3 or SLC27A1 or FABP5 or SLC27A4 or FABP4
   Evidence: PMID 12856180, 12883891, 11023036, 1554704, 18021224, 4553030, 793184, 8725559, 8781017, 12739169

1497. ATP-Binding Cassette (ABC) Tcdb:3.A.1.211.1, EC 1.3.1.27
   ATP [cytosol] + decanoic acid [cytosol] + H2O [cytosol] → ADP [cytosol] + decanoic acid [extracellular] + H+ [cytosol] + Pi [cytosol]
   Genes: ABCA1
   Evidence: PMID 16858612

1498. HMR 0191
   tridecylic acid [extracellular] → tridecylic acid [cytosol]
   Genes: FABP3 or SLC27A1 or FABP5 or SLC27A4 or FABP4

1499. HMR 0194
   ATP [cytosol] + H2O [cytosol] + tridecylic acid [cytosol] → ADP [cytosol] + H+ [cytosol] + Pi [cytosol] + tridecylic acid [extracellular]
   Genes: ABCA1

1500. HMR_0195
   myristic acid [extracellular] → myristic acid [cytosol]
   Genes: FABP3 or SLC27A1 or FABP5 or SLC27A4 or FABP4
   Evidence: PMID 12856180, 12883891, 11023036, 1554704, 18021224, 4553030, 793184, 8725559, 8781017, 12739169

1501. HMR_0198
   ATP [cytosol] + H2O [cytosol] + myristic acid [cytosol] → ADP [cytosol] + H+ [cytosol] + myristic acid [extracellular] + Pi [cytosol]
   Genes: ABCA1
   Evidence: PMID 16858612

1502. HMR 0208
   physeteric acid [extracellular] → physeteric acid [cytosol]
   Genes: FABP3 or SLC27A1 or FABP5 or SLC27A4 or FABP4

1503. HMR 0211
   ATP [cytosol] + H2O [cytosol] + physeteric acid [cytosol] → ADP [cytosol] + H+ [cytosol] + physeteric acid [extracellular] + Pi [cytosol]
   Genes: ABCA1

1504. HMR_0212
   pentadecylic acid [extracellular] → pentadecylic acid [cytosol]
   Genes: FABP3 or SLC27A1 or FABP5 or SLC27A4 or FABP4

1505. HMR 0215
   ATP [cytosol] + H2O [cytosol] + pentadecylic acid [cytosol] → ADP [cytosol] + H+ [cytosol] + pentadecylic acid [extracellular] + Pi [cytosol]
   Genes: ABCA1

1506. HMR_0216
   palmitate [extracellular] → palmitate [cytosol]
   Genes: FABP3 or SLC27A1 or FABP5 or SLC27A4 or FABP4
   Evidence: PMID 12883891, 12856180, 11023036, 1554704, 18021224, 4553030, 793184, 8725559, 8781017, 12739169

1507. HMR_0224
   ATP [cytosol] + H2O [cytosol] + palmitate [cytosol] → ADP [cytosol] + H+ [cytosol] + palmitate [extracellular] + Pi [cytosol]
   Genes: ABCA1
   Evidence: PMID 16858612

1508. HMR_8939, EC 6.2.1.-
   Na+ [extracellular] + palmitate [extracellular] → Na+ [cytosol] + palmitate [cytosol]
   Genes: SLC27A1 or SLC27A4

1509. ATP-Binding Cassette (ABC) Tcdb:3.A.1.203.3
   ATP [cytosol] + H2O [cytosol] + palmitate [cytosol] → ADP [cytosol] + H+ [cytosol] + palmitate [peroxisome] + Pi [cytosol]
   Genes: ABCD1
   Evidence: PMID 18619829

1510. Transport of Hexadecanoate, EC 6.2.1.3
   ATP [cytosol] + CoA [cytosol] + palmitate [extracellular] → AMP [cytosol] + palmitoyl-CoA [cytosol] + PPi [cytosol]
   Genes: SLC27A4
   Evidence: PMID 10518211, 20086080, 12856180

1511. HMR_3011
   ATP [cytosol] + H2O [cytosol] + palmitoyl-CoA [cytosol] → ADP [cytosol] + H+ [cytosol] + palmitoyl-CoA [peroxisome] + Pi [cytosol]
   Genes: IDH3G or ABCD1 or SLC6A8 or SSR4 or BCAP31 or PLXNB3 or L1CAM
   Evidence: PMID 18619829

1512. HMR_0225
   palmitolate [extracellular] → palmitolate [cytosol]
   Genes: FABP3 or SLC27A1 or FABP5 or SLC27A4 or FABP4
   Evidence: PMID 12856180, 12883891, 11023036, 1554704, 18021224, 4553030, 793184, 8725559, 8781017, 12739169

1513. HMR_0231
   ATP [cytosol] + H2O [cytosol] + palmitolate [cytosol] → ADP [cytosol] + H+ [cytosol] + palmitolate [extracellular] + Pi [cytosol]
   Genes: ABCA1
   Evidence: PMID 16858612

1514. Transport of Hexadecenoate (N-C16:1) via Carnitine Antiport, Mitochondrial, EC 2.7.1.91
   L-carnitine [mitochondria] + palmitolate [cytosol] ⇌ L-carnitine [cytosol] + palmitolate [mitochondria]
   Evidence: PMID 22041191

1515. HMR_8676
   L-carnitine [cytosol] ⇌ L-carnitine [extracellular]
   Genes: SLC22A4 or SLC22A5

1516. HMR_8677
   L-carnitine [extracellular] + Na+ [extracellular] → L-carnitine [cytosol] + Na+ [cytosol]
   Genes: SLC22A5

1517. HMR_0158
   butyryl-CoA [mitochondria] + L-carnitine [cytosol] ⇌ butyryl-CoA [cytosol] + L-carnitine [mitochondria]
   Genes: ELOVL5 or AGPAT4 or PNPLA3 or TAFAZZIN or LPCAT3 or LPGAT1 or MBOAT7 or ESCO1 or MBOAT2 or EGFR or OXSM or AGPAT3 or SLC33A1 or ELOVL6 or ESCO2 or LPCAT4 or HYAL3 or ELOVL2
   Evidence: PMID 14598172, 6361812, 8132483

1518. HMR_2590
   L-carnitine [cytosol] → L-carnitine [mitochondria]
   Genes: SLC25A20 or SLC22A5
   Evidence: PMID 10460205, 1296165, 16288981, 17466261, 2199597, 6219439, 6361812, 8353366

1519. HMR_3026
   L-carnitine [cytosol] ⇌ L-carnitine [peroxisome]
   Genes: SLC22A5
   Evidence: PMID 10460205, 1296165, 16288981, 17466261, 2199597, 6219439, 6361812, 8353366

1520. Esterification of Butyrylcoa to Butyrylcarnitine for Transport
   butyryl-CoA + L-carnitine ⇌ CoA + O-butanoylcarnitine  (peroxisome)
   Genes: CROT
   Evidence: PMID 11356164

1521. Transport of Bytyrylcarnitine from Peroxisomes
   O-butanoylcarnitine [peroxisome] ⇌ O-butanoylcarnitine [cytosol]
   Genes: SLC25A20

1522. Transport of Bytyrylcarnitine into Mitochondrial Matrix
   O-butanoylcarnitine [cytosol] ⇌ O-butanoylcarnitine [mitochondria]
   Genes: SLC25A20

1523. Esterification of Of Hexanoylcoa for Transport into Cytosol
   hexanoyl-CoA + L-carnitine ⇌ CoA + Hexanoyl Carnitine  (peroxisome)
   Genes: CROT

1524. Transport of Hexanoylcarnitine into Cytosol
   Hexanoyl Carnitine [peroxisome] ⇌ Hexanoyl Carnitine [cytosol]
   Genes: SLC25A20

1525. HMR_2777
   L-carnitine [cytosol] ⇌ L-carnitine [endoplasmic reticulum]
   Genes: SLC22A5
   Evidence: PMID 10460205, 1296165, 16288981, 17466261, 2199597, 6219439, 6361812, 8353366

1526. L-Carnitine Outward Transport (H+ Antiport)
   H+ [extracellular] + L-carnitine [cytosol] → H+ [cytosol] + L-carnitine [extracellular]
   Genes: SLC22A4
   Evidence: PMID 12883891

1527. HMR_0236
   margaric acid [extracellular] → margaric acid [cytosol]
   Genes: FABP3 or SLC27A1 or FABP5 or SLC27A4 or FABP4

1528. HMR 0239
   ATP [cytosol] + H2O [cytosol] + margaric acid [cytosol] → ADP [cytosol] + H+ [cytosol] + margaric acid [extracellular] + Pi [cytosol]
   Genes: ABCA1

1529. HMR_0248
   stearate [extracellular] → stearate [cytosol]
   Genes: FABP3 or SLC27A1 or FABP5 or SLC27A4 or FABP4
   Evidence: PMID 12883891, 12856180, 11023036, 1554704, 18021224, 4553030, 793184, 8725559, 8781017, 12739169

1530. HMR 0253
   ATP [cytosol] + H2O [cytosol] + stearate [cytosol] → ADP [cytosol] + H+ [cytosol] + Pi [cytosol] + stearate [extracellular]
   Genes: ABCA1
   Evidence: PMID 16858612

1531. HMR_8941, EC 6.2.1.-
   Na+ [extracellular] + stearate [extracellular] → Na+ [cytosol] + stearate [cytosol]
   Genes: SLC27A1 or SLC27A4

1532. HMR_0262
   oleate [extracellular] → oleate [cytosol]
   Genes: FABP3 or SLC27A1 or FABP5 or SLC27A4 or FABP4
   Evidence: PMID 12883891, 12856180, 11023036, 1554704, 18021224, 4553030, 793184, 8725559, 8781017, 12739169

1533. HMR_0265
   ATP [cytosol] + H2O [cytosol] + oleate [cytosol] → ADP [cytosol] + H+ [cytosol] + oleate [extracellular] + Pi [cytosol]
   Genes: ABCA1
   Evidence: PMID 16858612

1534. HMR_8940, EC 6.2.1.-
   Na+ [extracellular] + oleate [extracellular] → Na+ [cytosol] + oleate [cytosol]
   Genes: SLC27A1 or SLC27A4

1535. Uptake of Octadecenoate
   ATP [cytosol] + CoA [cytosol] + oleate [extracellular] → AMP [cytosol] + oleoyl-CoA [cytosol] + PPi [cytosol]
   Genes: SLC27A4
   Evidence: PMID 10518211, 20086080, 12856180

1536. HMR 0278
   nonadecylic acid [extracellular] → nonadecylic acid [cytosol]
   Genes: FABP3 or SLC27A1 or FABP5 or SLC27A4 or FABP4

1537. HMR 0281
   ATP [cytosol] + H2O [cytosol] + nonadecylic acid [cytosol] → ADP [cytosol] + H+ [cytosol] + nonadecylic acid [extracellular] + Pi [cytosol]
   Genes: ABCA1

1538. HMR 0304
   mead acid [extracellular] → mead acid [cytosol]
   Genes: FABP3 or SLC27A1 or FABP5 or SLC27A4 or FABP4

1539. HMR 0307
   ATP [cytosol] + H2O [cytosol] + mead acid [cytosol] → ADP [cytosol] + H+ [cytosol] + mead acid [extracellular] + Pi [cytosol]
   Genes: ABCA1

1540. HMR 0326
   tricosanoic acid [extracellular] → tricosanoic acid [cytosol]
   Genes: FABP3 or SLC27A1 or FABP5 or SLC27A4 or FABP4

1541. HMR 0329
   ATP [cytosol] + H2O [cytosol] + tricosanoic acid [cytosol] → ADP [cytosol] + H+ [cytosol] + Pi [cytosol] + tricosanoic acid [extracellular]
   Genes: ABCA1

1542. HMR_0336
   nervonic acid [extracellular] → nervonic acid [cytosol]
   Genes: FABP3 or SLC27A1 or FABP5 or SLC27A4 or FABP4

1543. HMR_0339
   ATP [cytosol] + H2O [cytosol] + nervonic acid [cytosol] → ADP [cytosol] + H+ [cytosol] + nervonic acid [extracellular] + Pi [cytosol]
   Genes: ABCA1

1544. HMR_8947, EC 6.2.1.-
   Na+ [extracellular] + nervonic acid [extracellular] → Na+ [cytosol] + nervonic acid [cytosol]
   Genes: SLC27A1 or SLC27A4

1545. Transport of 15-Tetracosenoate, Diffusion
   ATP [cytosol] + H2O [cytosol] + nervonic acid [extracellular] → ADP [cytosol] + H+ [cytosol] + nervonic acid [cytosol] + Pi [cytosol]
   Genes: SLC27A5 or SLC27A1 or SLC27A2 or SLC27A4
   Evidence: PMID 16868315, 17901542, 17495600

1546. HMR 0344
   ximenic acid [extracellular] → ximenic acid [cytosol]
   Genes: FABP3 or SLC27A1 or FABP5 or SLC27A4 or FABP4

1547. HMR 0347
   ATP [cytosol] + H2O [cytosol] + ximenic acid [cytosol] → ADP [cytosol] + H+ [cytosol] + Pi [cytosol] + ximenic acid [extracellular]
   Genes: ABCA1

1548. HMR_0356
   omega-3-arachidonic acid [extracellular] → omega-3-arachidonic acid [cytosol]
   Genes: FABP3 or SLC27A1 or FABP5 or SLC27A4 or FABP4

1549. HMR 0359
   ATP [cytosol] + H2O [cytosol] + omega-3-arachidonic acid [cytosol] → ADP [cytosol] + H+ [cytosol] + omega-3-arachidonic acid [extracellular] + Pi [cytosol]
   Genes: ABCA1

1550. HMR_1911
   ATP [cytosol] + cholesterol [cytosol] + H2O [cytosol] → ADP [cytosol] + cholesterol [extracellular] + H+ [cytosol] + Pi [cytosol]
   Genes: ABCA1
   Evidence: PMID 12663868, 16622704, 17404808

1551. HMR_1919, EC 2.8.2.2
   cholesterol + PAPS → cholesterol-sulfate + H+ + PAP  (cytosol)
   Genes: SULT1A3

1552. HMR_4844, EC 2.3.1.85
   adenosine [cytosol] + inosine [extracellular] ⇌ adenosine [extracellular] + inosine [cytosol]
   Genes: FASN
   Evidence: PMID 1550832, 8438778

1553. HMR_5032
   adenosine [cytosol] ⇌ adenosine [extracellular]
   Genes: SLC29A1 or SLC29A4 or SLC29A2
   Evidence: PMID 12838422, 12006583, 14747464, 16595656, 17187757, 17279066, 7479738

1554. Adenosine Transport Cnt3
   adenosine [extracellular] + H+ [extracellular] ⇌ adenosine [cytosol] + H+ [cytosol]
   Genes: SLC29A4

1555. HMR_5031
   adenosine [cytosol] ⇌ adenosine [mitochondria]
   Genes: SLC29A1
   Evidence: PMID 12838422, 12006583, 14747464, 16595656, 17187757, 17279066, 7479738

1556. HMR_7714
   adenosine [cytosol] ⇌ adenosine [lysosome]
   Genes: SLC29A3

1557. HMR_5042
   inosine [cytosol] ⇌ inosine [extracellular]
   Genes: SLC29A1 or SLC29A2
   Evidence: PMID 12838422, 12006583, 14747464, 16595656, 17187757, 17279066, 7479738

1558. HMR_4861
   inositol [cytosol] ⇌ inositol [extracellular]
   Genes: SLC2A13
   Evidence: PMID 10785372, 1313850, 1992775, 3085711, 7822436, 8240303

1559. HMR_8911
   inositol [extracellular] + Na+ [extracellular] → inositol [cytosol] + Na+ [cytosol]
   Genes: SLC5A3

1560. HMR_8912
   inositol [extracellular] + 2 Na+ [extracellular] → inositol [cytosol] + 2 Na+ [cytosol]
   Genes: SLC5A3

1561. HMR_9611
   H+ [extracellular] + inositol [extracellular] → H+ [cytosol] + inositol [cytosol]
   Genes: SLC2A13

1562. HMR_4992
   creatine [cytosol] ⇌ creatine [extracellular]
   Genes: SLC6A8
   Evidence: PMID 11165387, 12110547, 12145274, 15918910, 3896131, 9386672

1563. HMR_8429
   creatine [extracellular] + 2 Na+ [extracellular] → creatine [cytosol] + 2 Na+ [cytosol]
   Genes: SLC6A8

1564. HMR_5987
   Fe2+ [extracellular] + H+ [extracellular] → Fe2+ [cytosol] + H+ [cytosol]
   Genes: SLC11A2 or SLC40A1
   Evidence: PMID 14530970

1565. HMR_9197
   Fe2+ [cytosol] → Fe2+ [extracellular]
   Genes: SLC40A1

1566. HMR_5420
   Fe2+ [cytosol] → Fe2+ [mitochondria]
   Genes: SLC25A37 or SLC25A28

1567. HMR_5989
   H+ [extracellular] + zinc [extracellular] → H+ [cytosol] + zinc [cytosol]
   Genes: SLC7A6 or SLC39A14 or SLC11A2 or SLC39A8 or SLC39A6 or SLC39A3 or SLC39A1 or SLC39A4 or SLC39A10
   Evidence: PMID 14530970

1568. HMR_6370
   zinc [cytosol] → zinc [extracellular]
   Genes: SLC30A1
   Evidence: PMID 12748859

1569. HMR_6268
   prostaglandin E1 [extracellular] → prostaglandin E1 [cytosol]
   Genes: SLCO3A1
   Evidence: PMID 12883891, 12856180, 11023036, 1554704, 18021224, 4553030, 793184, 8725559, 8781017, 12739169

1570. HMR_8934
   ATP [cytosol] + H2O [cytosol] + prostaglandin E1 [cytosol] → ADP [cytosol] + H+ [cytosol] + Pi [cytosol] + prostaglandin E1 [extracellular]
   Genes: ABCC4

1571. HMR_6732
   dopamine [cytosol] ⇌ dopamine [extracellular]
   Genes: SLC22A3 or SLC29A4 or SLC22A1
   Evidence: PMID 12883891

1572. Dopa Transport by Ent4
   dopamine [extracellular] + H+ [extracellular] ⇌ dopamine [cytosol] + H+ [cytosol]
   Genes: SLC29A4

1573. HMR_7629, EC 3.6.3.8
   ATP [cytosol] + 2 Ca2+ [cytosol] + H2O [cytosol] → ADP [cytosol] + 2 Ca2+ [extracellular] + H+ [cytosol] + Pi [cytosol]
   Genes: ATP2C1 or ATP2B4 or ATP2B1 or ATP2A2

1574. Na+/Ca2+-NH4+ Antiport
   Ca2+ [extracellular] + 4 Na+ [cytosol] + NH4+ [extracellular] ⇌ Ca2+ [cytosol] + 4 Na+ [extracellular] + NH4+ [cytosol]
   Genes: SLC24A1
   Evidence: PMID 10484410, 10662833, 11294880, 12379639, 14770312, 9478004

1575. HMR_7630
   Ca2+ [cytosol] + 3 Na+ [extracellular] → Ca2+ [extracellular] + 3 Na+ [cytosol]
   Genes: SLC8A1

1576. HMR_7631
   Ca2+ [cytosol] + K+ [cytosol] + 4 Na+ [extracellular] → Ca2+ [extracellular] + K+ [extracellular] + 4 Na+ [cytosol]
   Genes: SLC24A1

1577. HMR_7632
   Ca2+ [cytosol] + 4 Na+ [extracellular] + NH3 [cytosol] → Ca2+ [extracellular] + 4 Na+ [cytosol] + NH3 [extracellular]
   Genes: SLC24A1

1578. Ca ATPase, EC 3.6.3.6
   ATP [cytosol] + Ca2+ [cytosol] + H2O [cytosol] → ADP [cytosol] + Ca2+ [extracellular] + H+ [extracellular] + Pi [cytosol]
   Genes: ATP2B4 or ATP2B1
   Evidence: PMID 7876199, 8396145

1579. HMR_7639
   D-aspartate [extracellular] + H+ [extracellular] + K+ [cytosol] + 3 Na+ [extracellular] → D-aspartate [cytosol] + H+ [cytosol] + K+ [extracellular] + 3 Na+ [cytosol]
   Genes: SLC1A3 or SLC1A1

1580. D-Aspartate Transport, Extracellular
   D-aspartate [cytosol] ⇌ D-aspartate [extracellular]

1581. HMR_8364
   acetone [extracellular] + H+ [extracellular] → acetone [cytosol] + H+ [cytosol]
   Genes: SLC16A7 or SLC16A3 or SLC16A1

1582. HMR_8365
   acetone [cytosol] + H+ [inner mitochondria] → acetone [mitochondria] + H+ [mitochondria]
   Genes: SLC16A1

1583. Free Diffusion
   acetone [mitochondria] → acetone [extracellular]
   Evidence: PMID 4358819

1584. HMR_8929
   D-proline [extracellular] + H+ [extracellular] → D-proline [cytosol] + H+ [cytosol]
   Genes: SLC36A1

1585. D-Proline Transport, Extracellular
   D-proline [cytosol] ⇌ D-proline [extracellular]

1586. HMR_5046
   cholesterol [lysosome] ⇌ cholesterol [mitochondria]
   Genes: STARD3

1587. HMR_6332
   ATP [mitochondria] + dADP [cytosol] → ATP [cytosol] + dADP [mitochondria]
   Genes: SLC25A19
   Evidence: PMID 14598172

1588. HMR_7804
   dADP [mitochondria] + dCDP [cytosol] ⇌ dADP [cytosol] + dCDP [mitochondria]
   Genes: SLC25A19

1589. HMR_6335
   ADP [mitochondria] + dADP [cytosol] → ADP [cytosol] + dADP [mitochondria]
   Genes: SLC25A19
   Evidence: PMID 14598172

1590. HMR_7806
   dADP [mitochondria] + dGDP [cytosol] ⇌ dADP [cytosol] + dGDP [mitochondria]
   Genes: SLC25A19

1591. HMR_7812
   dADP [cytosol] + dUDP [mitochondria] ⇌ dADP [mitochondria] + dUDP [cytosol]
   Genes: SLC25A19

1592. HMR_7820
   dADP [cytosol] + dTDP [mitochondria] ⇌ dADP [mitochondria] + dTDP [cytosol]
   Genes: SLC25A19

1593. HMR_7831
   dADP [mitochondria] + dUTP [cytosol] → dADP [cytosol] + dUTP [mitochondria]
   Genes: SLC25A19

1594. HMR_7838
   dADP [mitochondria] + dTTP [cytosol] → dADP [cytosol] + dTTP [mitochondria]
   Genes: SLC25A19

1595. HMR_7844
   dADP [mitochondria] + dCTP [cytosol] → dADP [cytosol] + dCTP [mitochondria]
   Genes: SLC25A19

1596. HMR_7847
   dADP [mitochondria] + dGTP [cytosol] → dADP [cytosol] + dGTP [mitochondria]
   Genes: SLC25A19

1597. HMR_7854
   dADP [mitochondria] + dATP [cytosol] → dADP [cytosol] + dATP [mitochondria]
   Genes: SLC25A19

1598. HMR_7808
   dTDP [cytosol] + dUDP [mitochondria] ⇌ dTDP [mitochondria] + dUDP [cytosol]
   Genes: SLC25A19

1599. HMR_7818
   dGDP [cytosol] + dTDP [mitochondria] ⇌ dGDP [mitochondria] + dTDP [cytosol]
   Genes: SLC25A19

1600. HMR_7810
   dGDP [cytosol] + dUDP [mitochondria] ⇌ dGDP [mitochondria] + dUDP [cytosol]
   Genes: SLC25A19

1601. HMR_7824
   dCDP [mitochondria] + dGDP [cytosol] ⇌ dCDP [cytosol] + dGDP [mitochondria]
   Genes: SLC25A19

1602. HMR_7814
   dCDP [cytosol] + dUDP [mitochondria] ⇌ dCDP [mitochondria] + dUDP [cytosol]
   Genes: SLC25A19

1603. HMR_7822
   dCDP [cytosol] + dTDP [mitochondria] ⇌ dCDP [mitochondria] + dTDP [cytosol]
   Genes: SLC25A19

1604. HMR_7830
   dATP [cytosol] + dCDP [mitochondria] → dATP [mitochondria] + dCDP [cytosol]
   Genes: SLC25A19

1605. HMR_7825
   ADP [mitochondria] + dCDP [cytosol] → ADP [cytosol] + dCDP [mitochondria]
   Genes: SLC25A19

1606. HMR_7832
   dCDP [mitochondria] + dUTP [cytosol] → dCDP [cytosol] + dUTP [mitochondria]
   Genes: SLC25A19

1607. HMR_7826
   ATP [mitochondria] + dCDP [cytosol] → ATP [cytosol] + dCDP [mitochondria]
   Genes: SLC25A19

1608. HMR_7840
   dCDP [mitochondria] + dTTP [cytosol] → dCDP [cytosol] + dTTP [mitochondria]
   Genes: SLC25A19

1609. HMR_7841
   dCDP [mitochondria] + dCTP [cytosol] → dCDP [cytosol] + dCTP [mitochondria]
   Genes: SLC25A19

1610. HMR_7852
   dCDP [mitochondria] + dGTP [cytosol] → dCDP [cytosol] + dGTP [mitochondria]
   Genes: SLC25A19

1611. HMR_7815
   ATP [mitochondria] + dTDP [cytosol] → ATP [cytosol] + dTDP [mitochondria]
   Genes: SLC25A19

1612. HMR_7827
   dTDP [mitochondria] + dUTP [cytosol] → dTDP [cytosol] + dUTP [mitochondria]
   Genes: SLC25A19

1613. HMR_7816
   ADP [mitochondria] + dTDP [cytosol] → ADP [cytosol] + dTDP [mitochondria]
   Genes: SLC25A19

1614. HMR_7836
   dTDP [mitochondria] + dTTP [cytosol] → dTDP [cytosol] + dTTP [mitochondria]
   Genes: SLC25A19

1615. HMR_7848
   dATP [cytosol] + dTDP [mitochondria] → dATP [mitochondria] + dTDP [cytosol]
   Genes: SLC25A19

1616. HMR_7850
   dGTP [cytosol] + dTDP [mitochondria] → dGTP [mitochondria] + dTDP [cytosol]
   Genes: SLC25A19

1617. HMR_6334
   ATP [mitochondria] + dUDP [cytosol] → ATP [cytosol] + dUDP [mitochondria]
   Genes: SLC25A19
   Evidence: PMID 14598172

1618. HMR_7828
   dUDP [mitochondria] + dUTP [cytosol] → dUDP [cytosol] + dUTP [mitochondria]
   Genes: SLC25A19

1619. HMR_6337
   ADP [mitochondria] + dUDP [cytosol] → ADP [cytosol] + dUDP [mitochondria]
   Genes: SLC25A19
   Evidence: PMID 14598172

1620. HMR_7835
   dTTP [cytosol] + dUDP [mitochondria] → dTTP [mitochondria] + dUDP [cytosol]
   Genes: SLC25A19

1621. HMR_7839
   dATP [cytosol] + dUDP [mitochondria] → dATP [mitochondria] + dUDP [cytosol]
   Genes: SLC25A19

1622. HMR_7842
   dCTP [cytosol] + dUDP [mitochondria] → dCTP [mitochondria] + dUDP [cytosol]
   Genes: SLC25A19

1623. HMR_7849
   dGTP [cytosol] + dUDP [mitochondria] → dGTP [mitochondria] + dUDP [cytosol]
   Genes: SLC25A19

1624. HMR_7829
   dGDP [mitochondria] + dUTP [cytosol] → dGDP [cytosol] + dUTP [mitochondria]
   Genes: SLC25A19

1625. HMR_6333
   ATP [mitochondria] + dGDP [cytosol] → ATP [cytosol] + dGDP [mitochondria]
   Genes: SLC25A19
   Evidence: PMID 14598172

1626. HMR_7837
   dGDP [mitochondria] + dTTP [cytosol] → dGDP [cytosol] + dTTP [mitochondria]
   Genes: SLC25A19

1627. HMR_6336
   ADP [mitochondria] + dGDP [cytosol] → ADP [cytosol] + dGDP [mitochondria]
   Genes: SLC25A19
   Evidence: PMID 14598172

1628. HMR_7843
   dCTP [cytosol] + dGDP [mitochondria] → dCTP [mitochondria] + dGDP [cytosol]
   Genes: SLC25A19

1629. HMR_7851
   dGDP [mitochondria] + dGTP [cytosol] → dGDP [cytosol] + dGTP [mitochondria]
   Genes: SLC25A19

1630. HMR_7853
   dATP [cytosol] + dGDP [mitochondria] → dATP [mitochondria] + dGDP [cytosol]
   Genes: SLC25A19

1631. HMR_1917
   cholesterol [cytosol] ⇌ cholesterol [lysosome]
   Genes: HDLBP or NPC1

1632. HMR 1916
   cholesterol [cytosol] ⇌ cholesterol [Golgi apparatus]
   Genes: HDLBP or NPC1

1633. HMR_8661
   ATP [cytosol] + cholesterol [Golgi apparatus] + H2O [cytosol] → ADP [cytosol] + cholesterol [cytosol] + H+ [cytosol] + Pi [cytosol]
   Genes: ABCA1

1634. Phosphatidylserine Flippase
   ATP [cytosol] + H2O [cytosol] + PS-LD pool [extracellular] → ADP [cytosol] + H+ [cytosol] + Pi [cytosol] + PS-LD pool [cytosol]
   Genes: ATP10A
   Evidence: PMID 10198212, 10856717, 11353404

1635. Phosphatidylserine Flippase
   ATP [cytosol] + H2O [cytosol] + PS-LD pool [cytosol] → ADP [cytosol] + H+ [cytosol] + Pi [cytosol] + PS-LD pool [mitochondria]
   Genes: ATP10A
   Evidence: PMID 10198212, 10856717, 11353404

1636. Phosphatidylserine Transport by ABCa1
   ATP [cytosol] + H2O [cytosol] + PS-LD pool [cytosol] → ADP [cytosol] + H+ [cytosol] + Pi [cytosol] + PS-LD pool [extracellular]
   Genes: ABCA1

1637. Transport of 15-Hydroxy- (8Z, 11Z, 13E)-Eicosatrienoate, Active Transport
   15(S)-HETrE [cytosol] + ATP [cytosol] + H2O [cytosol] → ADP [cytosol] + H+ [cytosol] + Pi [cytosol] + 15(S)-HETrE [extracellular]
   Evidence: PMID 24653705, 9831619, 5555776, 23104810

1638. Transport of 15-Hydroxy- (8Z, 11Z, 13E)-Eicosatrienoate, Active
   ATP [cytosol] + H2O [cytosol] + 15(S)-HETrE [extracellular] → 15(S)-HETrE [cytosol] + ADP [cytosol] + H+ [cytosol] + Pi [cytosol]
   Genes: SLC27A5 or SLC27A1 or SLC27A2 or SLC27A4
   Evidence: PMID 16868315, 17901542, 17495600

1639. Transport of 1-Docosahexenoylglycerophosphocholine (Delta 4, 7, 10, 13, 16, 19), Sn1-Lpc (22:6), EC 3.6.3.44, 3.6.3.1
   ATP [cytosol] + H2O [cytosol] + 1-Docosahexenoylglycerophosphocholine (Delta 4, 7, 10, 13, 16, 19), Sn1-Lpc (22:6) [cytosol] → ADP [cytosol] + H+ [cytosol] + Pi [cytosol] + 1-Docosahexenoylglycerophosphocholine (Delta 4, 7, 10, 13, 16, 19), Sn1-Lpc (22:6) [extracellular]
   Genes: ABCB4 or ATP8B1 or ATP8B2 or ABCA1 or ATP10A
   Evidence: PMID 9070263, 11355874, 25947375

1640. Transport of 1-Docosahexenoylglycerophosphocholine (Delta 4, 7, 10, 13, 16, 19), Sn1-Lpc (22:6), Vescicular, EC 3.6.3.44, 3.6.3.1
   1-Docosahexenoylglycerophosphocholine (Delta 4, 7, 10, 13, 16, 19), Sn1-Lpc (22:6) [extracellular] → 1-Docosahexenoylglycerophosphocholine (Delta 4, 7, 10, 13, 16, 19), Sn1-Lpc (22:6) [cytosol]
   Evidence: PMID 10856719

1641. Transport of 2-Linoleoylglycerophosphocholine, EC 3.6.3.44, 3.6.3.1
   ATP [cytosol] + H2O [cytosol] + 2-Linoleoylglycerophosphocholine [cytosol] → ADP [cytosol] + H+ [cytosol] + Pi [cytosol] + 2-Linoleoylglycerophosphocholine [extracellular]
   Genes: ABCB4 or ATP8B1 or ATP8B2 or ABCA1 or ATP10A
   Evidence: PMID 9070263, 11355874, 25947375